Phenylalanine metabolism in Lentilactobacillus parabuchneri
Subsystem of Lactobacillus parabuchneri strain FAM21838 (Tjmoutinho/Lactobacillus), a genome-scale metabolic model of Lentilactobacillus parabuchneri. It holds 4 reactions and 7 genes.
The model file names no subsystems; reactions are grouped by the subsystem or pathway that their identifiers have in BiGG, VMH, KEGG or MetaCyc, so a group may be only a fragment of its pathway.

1. 2-phenylacetamide amidohydrolase (rxn01843_c), EC 3.5.1.4
   H2O + H+ + 2-Phenylacetamide <-> NH3 + PACT  (cytosol)
   Genes: 152331_._18_._peg_._1047

2. acetaldehyde:NAD+ oxidoreductase (CoA-acetylating) (rxn00171_c), EC 1.2.1.10
   NAD + CoA + Acetaldehyde <-> NADH + Acetyl-CoA + H+  (cytosol)
   Genes: 152331_._18_._peg_._1108

3. (S)-3-hydroxyacyl-CoA:NAD+ oxidoreductase (rxn04750_c), EC 1.1.1.157, 1.1.1.35
   NAD + 4 H+ + (3S)-3-Hydroxyadipyl-CoA <-> NADH + 3-Oxoadipyl-CoA  (cytosol)
   Genes: (152331_._18_._peg_._1761 or 152331_._18_._peg_._823 or 152331_._18_._peg_._948) or (152331_._18_._peg_._1761 or 152331_._18_._peg_._823 or 152331_._18_._peg_._948)

4. L-Phenylalanine:2-oxoglutarate aminotransferase (rxn00493_c), EC 2.6.1.1, 2.6.1.5, 2.6.1.57
   2-Oxoglutarate + L-Phenylalanine <-> L-Glutamate + Phenylpyruvate  (cytosol)
   Genes: 152331_._18_._peg_._587 or 152331_._18_._peg_._150